One subsystem of starting_model (opencobra/cobratoolbox), a genome-scale metabolic model of Homo sapiens: 5 reactions and 11 genes.

1. AHC
   H2O + S-Adenosyl-L-homocysteine <-> Adenosine + L-homocysteine  (cytosol)
   Genes: (AHCY) or (AHCYL1) or (AHCYL1)

2. Cystathionine beta synthase, EC 4.2.1.22
   L-homocysteine + L-serine -> H2O + L-cystathionine  (cytosol)
   Genes: CBS

3. Methionine synthase, EC 2.1.1.13
   5-Methyltetrahydrofolate + L-homocysteine -> H+ + 5,6,7,8-Tetrahydrofolate + L-methionine  (cytosol)
   Genes: MTR

4. Methionine adenosyltransferase, EC 2.5.1.6
   H2O + ATP(4-) + L-methionine -> phosphate + S-Adenosyl-L-methionine + Diphosphate  (cytosol)
   Genes: (MAT1A) or (MAT2B and MAT2A) or (MAT2B and MAT2A)

5. DNA (cytosine-5-)-methyltransferase, nucleus, EC 2.1.1.37
   S-Adenosyl-L-methionine + DNA -> S-Adenosyl-L-homocysteine + H+ + DNA 5-methylcytosine  (nucleus)
   Genes: (TRDMT1) or (DNMT3A) or (DNMT1) or (TRDMT1) or (TRDMT1) or (DNMT3A) or (DNMT3B) or (DNMT3B) or (DNMT3B) or (TRDMT1) or (DNMT3B) or (TRDMT1) or (DNMT3A) or (DNMT3A) or (TRDMT1)

Subsystem: Methionine Metabolism